One subsystem of AGORA2 Klebsiella pneumoniae KP 11, a genome-scale metabolic model of Klebsiella pneumoniae KP 11, version 2.01: 3 reactions and 10 genes.
Reactions are grouped by the subsystem they have in other AGORA2 strains.

reaction | equation | compartment | EC | gene rule | PMID
3-Sulfoalanine Carboxy-Lyase | L-cysteate(1-) + H+ → CO2 + Taurine | cytoplasm | 4.1.1.15, 4.1.1.29 | WP_004149805.1 | -
L-arginine:taurine amidinotransferase | L-arginine + Taurine ⇌ Ornithine + Taurocyamine | cytoplasm | - | HK52_RS08225 or HK52_RS20220 or HK52_RS11015 or WP_004147958.1 or WP_002887897.1 or HK52_RS02625 or WP_004174884.1 or HK52_RS01090 | -
Hypotaurine:NAD+ Oxidoreductase | H2O + Hypotaurine + NAD+ ⇌ H+ + NADH + Taurine | cytoplasm | - | WP_002921271.1 | -

Subsystem: Taurine and hypotaurine metabolism